SRR9275062.asm1 (Gibbons-Lab/2021_microbiome_course_data): Cysteine Metabolism
Organism: an organism or community that the file does not name
16 reactions and 24 genes.
The model file names no subsystems; reactions are grouped by the subsystem or pathway that their identifiers have in BiGG, VMH, KEGG or MetaCyc, so a group may be only a fragment of its pathway.

reaction | equation | compartment | EC | gene rule | PMID
3SALATAi: 3-sulfino-alanine transaminase (irreversible) | 3-Sulfino-L-alanine + 2-Oxoglutarate + H+ <=> 3-Sulfinopyruvate + L-Glutamate | cytosol | 2.6.1.1 | k141_0_30 or k141_70_21 | -
AMPTASECG: Alanyl aminopeptidase (cys-gly) | Cys Gly + H2O => L-Cysteine + Glycine | cytosol | 3.4.11.1, 3.4.11.2, 3.4.11.23, 3.4.13.-, 3.4.13.18 | k141_126_78 or k141_146_45 or k141_49_91 or k141_86_32 or (k141_159_8 and k141_21_48) | -
CYSDS: Cysteine Desulfhydrase | L-Cysteine + H2O => Hydrogen sulfide + Ammonium + Pyruvate | cytosol | 4.4.1.1, 4.4.1.28, 4.4.1.8 | k141_0_26 or k141_153_59 or k141_75_19 | -
CYSS: Cysteine synthase | O-Acetyl-L-serine + Hydrogen sulfide => Acetate + L-Cysteine + H+ | cytosol | 2.5.1.47, 2.5.1.65 | k141_56_40 or k141_75_19 | -
CYSTA: Cysteine transaminase | 2-Oxoglutarate + L-Cysteine => L-Glutamate + Mercaptopyruvate | cytosol | 2.6.1.1, 2.6.1.3 | k141_0_30 or k141_105_21 or k141_70_21 | -
CYSS_2: Cysteine synthase | O-Acetyl-L-serine + Hydrogen sulfide => Acetate + L-Cysteine + H+ | cytosol | 2.5.1.47, 2.5.1.65 | k141_56_40 | -
ASPA2 | 3-Sulfino-L-alanine + 2-Oxoglutarate + H+ => 3-Sulfinopyruvate + L-Glutamate | cytosol | - | k141_105_21 | -
SADT2: Sulfate adenyltransferase | ATP + GTP + H2O + Sulfate => Adenosine 5'-phosphosulfate + GDP + Phosphate + Diphosphate | cytosol | 2.7.7.4 | k141_56_28 and k141_56_29 | -
ADSK: Adenylyl-sulfate kinase | Adenosine 5'-phosphosulfate + ATP => ADP + H+ + 3'-Phosphoadenylyl sulfate | cytosol | 2.7.1.25 | k141_56_27 or k141_56_29 or (k141_56_28 and k141_56_29) | -
PAPSR: Phosphoadenylyl-sulfate reductase (thioredoxin) | 3'-Phosphoadenylyl sulfate + Reduced thioredoxin => 2 H+ + Adenosine 3',5'-bisphosphate + Sulfite + Oxidized thioredoxin | cytosol | 1.8.4.8 | k141_126_38 or k141_60_88 or k141_86_29 | -
BPNT: 3',5'-bisphosphate nucleotidase | H2O + Adenosine 3',5'-bisphosphate => AMP + Phosphate | cytosol | 3.1.3.7, 3.1.3.97 | k141_56_25 | -
SULR: Sulfite reductase (NADPH2) | 5 H+ + 3 NADPH + Sulfite => 3 H2O + Hydrogen sulfide + 3 NADP+ | cytosol | 1.8.1.2 | k141_127_15 or k141_159_66 | -
SERAT: Serine O-acetyltransferase | Acetyl-CoA + L-Serine <=> O-Acetyl-L-serine + CoA | cytosol | 2.3.1.30 | k141_104_207 or k141_33_60 | -
AHSERL4: Cysteine synthase  Thiosulfate | O-Acetyl-L-serine + Reduced thioredoxin + Thiosulfate => Acetate + L-Cysteine + H+ + Sulfite + Oxidized thioredoxin | cytosol | 2.5.1.47, 2.5.1.49, 4.2.99.8 | k141_56_40 or k141_75_19 | -
SLCYSS: O-acetyl-L-serine sulfhydrylase | O-Acetyl-L-serine + Thiosulfate => Acetate + S-Sulfo-L-cysteine | cytosol | 2.5.1.47 | k141_56_40 | -
SCYSSL: S-sulfo-L-cysteine sulfite lyase | 2 Reduced glutathione + S-Sulfo-L-cysteine => L-Cysteine + Oxidized glutathione + H+ + Sulfite | cytosol | - | - | -

Genes: k141_0_30, k141_70_21, k141_56_27, k141_56_29, k141_56_28, k141_56_40, k141_75_19, k141_126_78, k141_146_45, k141_49_91, k141_86_32, k141_159_8, k141_21_48, k141_105_21, k141_56_25, k141_0_26, k141_153_59, k141_126_38, k141_60_88, k141_86_29, k141_104_207, k141_33_60, k141_127_15, k141_159_66